Pathway: Metabolic pathways - Glaciimonas sp. PAMC28666 (part 4 of 9)
KEGG pathway glc01100
Organism: Glaciimonas sp. PAMC28666 (Prokaryotes > Bacteria > Betaproteobacteria > Glaciimonas)
Projected from a reference pathway through KEGG orthologs, so not all of it need apply to this organism.

Adenine ribonucleotide biosynthesis, IMP => ADP,ATP (module M00049, complete in this genome)
(2) N6-(1,2-Dicarboxyethyl)-AMP <=> AMP. N6-(1,2-Dicarboxyethyl)-AMP <=> Fumarate + AMP (R01083, EC 4.3.2.2). Catalysed by adenylosuccinate lyase: purB.
(3) AMP <=> ADP. ATP + AMP <=> 2 ADP (R00127, EC 2.7.4.3). Catalysed by adenylate kinase: adk (JQN73_15345).
(4) ADP <=> ATP. ATP + NDP <=> ADP + Nucleoside triphosphate (R00331, EC 2.7.4.6). Catalysed by nucleoside-diphosphate kinase: ndk.

CMP-KDO biosynthesis, ribulose-5P => CMP-KDO (module M00063, complete in this genome)
(1) D-Ribulose 5-phosphate <=> D-Arabinose 5-phosphate. D-Arabinose 5-phosphate <=> D-Ribulose 5-phosphate (R01530, EC 5.3.1.13). Catalysed by arabinose-5-phosphate isomerase: JQN73_10225, JQN73_13290.
(2) D-Arabinose 5-phosphate <=> 3-Deoxy-D-manno-octulosonate 8-phosphate. 3-Deoxy-D-manno-octulosonate 8-phosphate + Orthophosphate <=> Phosphoenolpyruvate + D-Arabinose 5-phosphate + H2O (R03254, EC 2.5.1.55). Catalysed by 2-dehydro-3-deoxyphosphooctonate aldolase (KDO 8-P synthase): kdsA (JQN73_13275).
(3) 3-Deoxy-D-manno-octulosonate 8-phosphate <=> 3-Deoxy-D-manno-octulosonate. 3-Deoxy-D-manno-octulosonate 8-phosphate + H2O <=> 3-Deoxy-D-manno-octulosonate + Orthophosphate (R03350, EC 3.1.3.45). Catalysed by 3-deoxy-D-manno-octulosonate 8-phosphate phosphatase (KDO 8-P phosphatase): JQN73_10220.
(4) 3-Deoxy-D-manno-octulosonate <=> CMP-3-deoxy-D-manno-octulosonate. CTP + 3-Deoxy-D-manno-octulosonate <=> Diphosphate + CMP-3-deoxy-D-manno-octulosonate (R03351, EC 2.7.7.38). Catalysed by 3-deoxy-manno-octulosonate cytidylyltransferase (CMP-KDO synthetase): kdsB (JQN73_13280), kdsB (JQN73_15340).

Histidine degradation, histidine => N-formiminoglutamate => glutamate (module M00045, complete in this genome)
(1) L-Histidine <=> Urocanate. L-Histidine <=> Urocanate + Ammonia (R01168, EC 4.3.1.3). Catalysed by histidine ammonia-lyase: JQN73_01585, hutH (JQN73_09740), JQN73_14145, JQN73_22335.
(2) Urocanate <=> 4-Imidazolone-5-propanoate. 4-Imidazolone-5-propanoate <=> Urocanate + H2O (R02914, EC 4.2.1.49). Catalysed by urocanate hydratase: JQN73_21585.
(3) 4-Imidazolone-5-propanoate <=> N-Formimino-L-glutamate. 4-Imidazolone-5-propanoate + H2O <=> N-Formimino-L-glutamate (R02288, EC 3.5.2.7). Catalysed by imidazolonepropionase: JQN73_21590.
(4) N-Formimino-L-glutamate <=> N-Formyl-L-glutamate. Reaction R02286. No gene is listed for this step.
(5) N-Formyl-L-glutamate <=> L-Glutamate. Reaction R00525. No gene is listed for this step.
- Alternative to steps 4-5: N-Formimino-L-glutamate <=> L-Glutamate. N-Formimino-L-glutamate + H2O <=> L-Glutamate + Formamide (R02285, EC 3.5.3.8). Catalysed by formiminoglutamase: JQN73_08405.

UDP-Glc biosynthesis, Glc => UDP-Glc (module M00549, complete in this genome)
(1) alpha-D-Glucose <=> alpha-D-Glucose 6-phosphate. Reaction R01786 (JQN73_02865), as in step 1 of module M00001. Alternatively: Reaction R02189 (JQN73_17285), as in step 1 of module M00001.
(2) alpha-D-Glucose 6-phosphate <=> D-Glucose 1-phosphate. D-Glucose 1-phosphate <=> alpha-D-Glucose 6-phosphate (R00959, EC 5.4.2.2). Catalysed by phosphoglucomutase: JQN73_22310; phosphomannomutase / phosphoglucomutase: JQN73_12445.
(3) D-Glucose 1-phosphate <=> UDP-glucose. UTP + D-Glucose 1-phosphate <=> Diphosphate + UDP-glucose (R00289, EC 2.7.7.9). Catalysed by UTP--glucose-1-phosphate uridylyltransferase: galU (JQN73_00635), galU (JQN73_17870).

Glycine cleavage system (module M00621, complete in this genome)
(1) Glycine + Lipoylprotein <=> [Protein]-S8-aminomethyldihydrolipoyllysine + CO2 (R03425, EC 1.4.4.2). Catalysed by glycine cleavage system P protein (glycine dehydrogenase): gcvP (JQN73_21610).
(2) [Protein]-S8-aminomethyldihydrolipoyllysine + Tetrahydrofolate <=> Dihydrolipoylprotein + 5,10-Methylenetetrahydrofolate + Ammonia (R04125, EC 2.1.2.10). Catalysed by glycine cleavage system T protein (aminomethyltransferase): gcvT (JQN73_21600).
(3) Dihydrolipoylprotein <=> Lipoylprotein. Dihydrolipoylprotein + NAD+ <=> Lipoylprotein + NADH + H+ (R03815, EC 1.8.1.4). Catalysed by dihydrolipoyl dehydrogenase: lpdA.
(4) From the substrate of step 2: Glycine + Tetrahydrofolate <=> Ammonia + 5,10-Methylenetetrahydrofolate. Glycine + Tetrahydrofolate + NAD+ <=> 5,10-Methylenetetrahydrofolate + Ammonia + CO2 + NADH + H+ (R01221, EC 1.4.1.27). Catalysed by glycine cleavage system P protein (glycine dehydrogenase): gcvP; dihydrolipoyl dehydrogenase: lpdA; glycine cleavage system T protein (aminomethyltransferase): gcvT; glycine cleavage system H protein: gcvH (JQN73_18100), gcvH (JQN73_21615).

Catechol ortho-cleavage, catechol => 3-oxoadipate (module M00568, complete in this genome)
(1) Catechol <=> cis,cis-Muconate. Catechol + Oxygen <=> cis,cis-Muconate (R00817, EC 1.13.11.1). Catalysed by catechol 1,2-dioxygenase: catA (JQN73_16200).
(2) cis,cis-Muconate <=> (S)-5-Oxo-2,5-dihydrofuran-2-acetate (R06989, EC 5.5.1.1). Catalysed by muconate cycloisomerase: JQN73_16210.
(3) (S)-5-Oxo-2,5-dihydrofuran-2-acetate <=> 2-Oxo-2,3-dihydrofuran-5-acetate (R06990, EC 5.3.3.4). Catalysed by muconolactone D-isomerase: catC (JQN73_16205).
(4) 2-Oxo-2,3-dihydrofuran-5-acetate <=> 3-Oxoadipate. 2-Oxo-2,3-dihydrofuran-5-acetate + H2O <=> 3-Oxoadipate (R02991, EC 3.1.1.24). Catalysed by 3-oxoadipate enol-lactonase: pcaD (JQN73_16175), JQN73_20825.

Leucine biosynthesis, 2-oxoisovalerate => 2-oxoisocaproate (module M00432, complete in this genome)
(1) 3-Methyl-2-oxobutanoic acid + Acetyl-CoA <=> alpha-Isopropylmalate. alpha-Isopropylmalate + CoA <=> Acetyl-CoA + 3-Methyl-2-oxobutanoic acid + H2O (R01213, EC 2.3.3.13). Catalysed by 2-isopropylmalate synthase: leuA (JQN73_02630), JQN73_15580.
(2) alpha-Isopropylmalate => (2R,3S)-3-Isopropylmalate. alpha-Isopropylmalate <=> 2-Isopropylmaleate + H2O (R03968, EC 4.2.1.33). Catalysed by 3-isopropylmalate/(R)-2-methylmalate dehydratase large subunit: leuC (JQN73_03350), leuC (JQN73_06030), JQN73_06040, leuC (JQN73_08795), leuC (JQN73_16745), leuC (JQN73_16935), leuC (JQN73_21290); 3-isopropylmalate/(R)-2-methylmalate dehydratase small subunit: leuD (JQN73_03345), leuD (JQN73_06035), leuD (JQN73_08800), leuD (JQN73_16750), leuD (JQN73_16940), leuD (JQN73_21280). Then: (2R,3S)-3-Isopropylmalate <=> 2-Isopropylmaleate + H2O (R04001, EC 4.2.1.33). Catalysed by 3-isopropylmalate/(R)-2-methylmalate dehydratase large subunit: leuC, JQN73_06040; 3-isopropylmalate/(R)-2-methylmalate dehydratase small subunit: leuD.
(3) (2R,3S)-3-Isopropylmalate <=> 4-Methyl-2-oxopentanoate. (2R,3S)-3-Isopropylmalate + NAD+ <=> (2S)-2-Isopropyl-3-oxosuccinate + NADH + H+ (R04426, EC 1.1.1.85). Catalysed by 3-isopropylmalate dehydrogenase: leuB (JQN73_21275). Then: 4-Methyl-2-oxopentanoate + CO2 <=> (2S)-2-Isopropyl-3-oxosuccinate (R01652). Non-enzymatic.

Fatty acid biosynthesis, initiation (module M00082, complete in this genome)
(1) Acetyl-CoA <=> Malonyl-CoA. ATP + Acetyl-CoA + HCO3- <=> ADP + Orthophosphate + Malonyl-CoA (R00742, EC 6.4.1.2). Catalysed by acetyl-CoA carboxylase, biotin carboxylase subunit: accC (JQN73_12210); acetyl-CoA carboxylase carboxyl transferase subunit alpha: JQN73_01280; acetyl-CoA carboxylase carboxyl transferase subunit beta: JQN73_21240; acetyl-CoA carboxylase biotin carboxyl carrier protein: JQN73_12215.
(2) Malonyl-CoA <=> Malonyl-[acyl-carrier protein]. Malonyl-CoA + Acyl-carrier protein <=> CoA + Malonyl-[acyl-carrier protein] (R01626, EC 2.3.1.39). Catalysed by [acyl-carrier-protein] S-malonyltransferase: fabD (JQN73_03485).
(3) From the substrate of step 1: Acetyl-CoA <=> Acetyl-[acyl-carrier protein]. Reaction R01624. No gene is listed for this step.
(4) Acetyl-[acyl-carrier protein] + Malonyl-[acyl-carrier protein] <=> Acetoacetyl-[acp]. Reaction R04355 (JQN73_01555, JQN73_01540, fabF), as in step 1 of module M00083.
- Alternative to steps 3-4: Acetyl-CoA + Malonyl-[acyl-carrier protein] <=> Acetoacetyl-[acp]. Acetyl-CoA + Malonyl-[acyl-carrier protein] <=> Acetoacetyl-[acp] + CoA + CO2 (R10707, EC 2.3.1.180). Catalysed by 3-oxoacyl-[acyl-carrier-protein] synthase III: JQN73_03490.

dTDP-L-Rha biosynthesis, Glc-1P => dTDP-L-Rha (module M00793, complete in this genome)
(1) D-Glucose 1-phosphate <=> dTDP-glucose. dTTP + D-Glucose 1-phosphate <=> Diphosphate + dTDP-glucose (R02328, EC 2.7.7.24). Catalysed by glucose-1-phosphate thymidylyltransferase: rfbA (JQN73_12355).
(2) dTDP-glucose <=> dTDP-4-oxo-6-deoxy-D-glucose. dTDP-glucose <=> dTDP-4-oxo-6-deoxy-D-glucose + H2O (R06513, EC 4.2.1.46). Catalysed by dTDP-glucose 4,6-dehydratase: rfbB (JQN73_12350).
(3) dTDP-4-oxo-6-deoxy-D-glucose <=> dTDP-4-dehydro-beta-L-rhamnose (R06514, EC 5.1.3.13). Catalysed by dTDP-4-dehydrorhamnose 3,5-epimerase: rfbC (JQN73_12360).
(4) dTDP-4-dehydro-beta-L-rhamnose <=> dTDP-L-rhamnose. dTDP-L-rhamnose + NADP+ <=> dTDP-4-dehydro-beta-L-rhamnose + NADPH + H+ (R02777, EC 1.1.1.133). Catalysed by dTDP-4-dehydrorhamnose reductase: JQN73_10525, rfbD (JQN73_12365).

Lipoic acid biosynthesis, plants and bacteria, octanoyl-ACP => dihydrolipoyl-E2/H (module M00881, complete in this genome)
(1) Octanoyl-[acp] <=> [Lipoyl-carrier protein E2]-N6-octanoyl-L-lysine. Octanoyl-[acp] + Lipoyl-carrier protein E2 <=> [Lipoyl-carrier protein E2]-N6-octanoyl-L-lysine + Acyl-carrier protein (R12427, EC 2.3.1.181). Catalysed by lipoyl(octanoyl) transferase: lipB (JQN73_07510).
(2) [Lipoyl-carrier protein E2]-N6-octanoyl-L-lysine <=> Enzyme N6-(dihydrolipoyl)lysine. [Lipoyl-carrier protein E2]-N6-octanoyl-L-lysine + [Fe-S] cluster scaffold protein carrying a [4Fe-4S]2+ cluster + 2 S-Adenosyl-L-methionine + 2 Reduced [2Fe-2S] ferredoxin + 8 H+ <=> Enzyme N6-(dihydrolipoyl)lysine + [Fe-S] cluster scaffold protein + 2 Hydrogen sulfide + 4 Fe2+ + 2 L-Methionine + 2 5'-Deoxyadenosine + 2 Oxidized [2Fe-2S] ferredoxin (R12423, EC 2.8.1.8). Catalysed by lipoyl synthase: lipA (JQN73_07515), lipA (JQN73_21595).
(3) From the substrate of step 1: Octanoyl-[acp] <=> [Glycine cleavage system H]-N6-octanoyl-L-lysine. Octanoyl-[acp] + Glycine cleavage system H <=> [Glycine cleavage system H]-N6-octanoyl-L-lysine + Acyl-carrier protein (R12428, EC 2.3.1.181). Catalysed by lipoyl(octanoyl) transferase: lipB.
(4) [Glycine cleavage system H]-N6-octanoyl-L-lysine <=> Dihydrolipoylprotein. [Glycine cleavage system H]-N6-octanoyl-L-lysine + [Fe-S] cluster scaffold protein carrying a [4Fe-4S]2+ cluster + 2 S-Adenosyl-L-methionine + 2 Reduced [2Fe-2S] ferredoxin + 8 H+ <=> Dihydrolipoylprotein + [Fe-S] cluster scaffold protein + 2 Hydrogen sulfide + 4 Fe2+ + 2 L-Methionine + 2 5'-Deoxyadenosine + 2 Oxidized [2Fe-2S] ferredoxin (R12424, EC 2.8.1.8). Catalysed by lipoyl synthase: lipA.

Guanine ribonucleotide degradation, GMP => Urate (module M00959, complete in this genome)
(1) GMP <=> Guanosine. GMP + H2O <=> Guanosine + Orthophosphate (R01227, EC 3.1.3.5). Catalysed by 5'-nucleotidase: JQN73_12545; 5'/3'-nucleotidase: surE.
(2) Guanosine <=> Guanine. Guanosine + Orthophosphate <=> Guanine + alpha-D-Ribose 1-phosphate (R02147, EC 2.4.2.1). Catalysed by purine-nucleoside/S-methyl-5'-thioadenosine phosphorylase / adenosine deaminase: pgeF; purine/pyrimidine-nucleoside phosphorylase: JQN73_14780.
(3) Guanine <=> Xanthine. Guanine + H2O <=> Xanthine + Ammonia (R01676, EC 3.5.4.3). Catalysed by guanine deaminase: guaD (JQN73_07700).
(4) Xanthine <=> Urate. Reaction R02103 (JQN73_20415, JQN73_20410, xdhA, xdhB, JQN73_20405), as in step 7 of module M00958.

UDP-MurNAc biosynthesis, anhMurNAc => UDP-MurNAc (module M00996, complete in this genome)
(1) 1,6-Anhydro-N-acetyl-beta-muramate <=> N-Acetylmuramic acid 6-phosphate. ATP + 1,6-Anhydro-N-acetyl-beta-muramate + H2O <=> ADP + N-Acetylmuramic acid 6-phosphate (R12755, EC 2.7.1.170). Catalysed by anhydro-N-acetylmuramic acid kinase: JQN73_06675.
(2) N-Acetylmuramic acid 6-phosphate <=> N-Acetylmuramate. N-Acetylmuramic acid 6-phosphate + H2O <=> N-Acetylmuramate + Orthophosphate (R11785, EC 3.1.3.105). Catalysed by N-acetyl-D-muramate 6-phosphate phosphatase: JQN73_05535.
(3) N-Acetylmuramate <=> N-Acetylmuramic acid alpha-1-phosphate. N-Acetylmuramate + ATP <=> N-Acetylmuramic acid alpha-1-phosphate + ADP (R11024, EC 2.7.1.221). Catalysed by N-acetylmuramate 1-kinase: JQN73_13320.
(4) N-Acetylmuramic acid alpha-1-phosphate <=> UDP-N-acetylmuramate. N-Acetylmuramic acid alpha-1-phosphate + UTP <=> UDP-N-acetylmuramate + Diphosphate (R11025, EC 2.7.7.99). Catalysed by N-acetyl-alpha-D-muramate 1-phosphate uridylyltransferase: JQN73_13315.

Serine biosynthesis, glycerate-3P => serine (module M00020, complete in this genome)
(1) 3-Phospho-D-glycerate <=> 3-Phosphonooxypyruvate. 3-Phospho-D-glycerate + NAD+ <=> 3-Phosphonooxypyruvate + NADH + H+ (R01513, EC 1.1.1.95). Catalysed by D-3-phosphoglycerate dehydrogenase / 2-oxoglutarate reductase: JQN73_08705.
(2) 3-Phosphonooxypyruvate <=> O-Phospho-L-serine. O-Phospho-L-serine + 2-Oxoglutarate <=> 3-Phosphonooxypyruvate + L-Glutamate (R04173, EC 2.6.1.52). Catalysed by phosphoserine aminotransferase: serC (JQN73_05510).
(3) O-Phospho-L-serine <=> L-Serine. O-Phospho-L-serine + H2O <=> L-Serine + Orthophosphate (R00582, EC 3.1.3.3). Catalysed by phosphoserine phosphatase: serB (JQN73_00405).

Phenylalanine biosynthesis, chorismate => phenylpyruvate => phenylalanine (module M00024, complete in this genome)
(1) Chorismate <=> Prephenate (R01715, EC 5.4.99.5). Catalysed by chorismate mutase: JQN73_08930; chorismate mutase: aroQ (JQN73_20535); chorismate mutase / prephenate dehydratase: pheA (JQN73_05505).
(2) Prephenate <=> Phenylpyruvate. Prephenate <=> Phenylpyruvate + H2O + CO2 (R01373, EC 4.2.1.51, 4.2.1.91). Catalysed by cyclohexadienyl dehydratase: JQN73_08490; chorismate mutase / prephenate dehydratase: pheA.
(3) Phenylpyruvate <=> L-Phenylalanine. L-Phenylalanine + 2-Oxoglutarate <=> Phenylpyruvate + L-Glutamate (R00694, EC 2.6.1.57, 2.6.1.9). Catalysed by histidinol-phosphate aminotransferase: JQN73_05500, JQN73_09170; aromatic-amino-acid transaminase: JQN73_17025.

Proline biosynthesis, glutamate => proline (module M00015, complete in this genome)
(1) L-Glutamate <=> L-Glutamyl 5-phosphate. ATP + L-Glutamate <=> ADP + L-Glutamyl 5-phosphate (R00239, EC 2.7.2.11). Catalysed by glutamate 5-kinase: JQN73_10610.
(2) L-Glutamyl 5-phosphate <=> L-Glutamate 5-semialdehyde. L-Glutamate 5-semialdehyde + Orthophosphate + NADP+ <=> L-Glutamyl 5-phosphate + NADPH + H+ (R03313, EC 1.2.1.41). Catalysed by glutamate-5-semialdehyde dehydrogenase: JQN73_10745.
(3) L-Glutamate 5-semialdehyde <=> (S)-1-Pyrroline-5-carboxylate. L-Glutamate 5-semialdehyde <=> (S)-1-Pyrroline-5-carboxylate + H2O (R03314). Non-enzymatic.
(4) (S)-1-Pyrroline-5-carboxylate <=> L-Proline. L-Proline + NADP+ <=> (S)-1-Pyrroline-5-carboxylate + NADPH + H+ (R01251, EC 1.5.1.2). Catalysed by pyrroline-5-carboxylate reductase: JQN73_12070.

Betaine biosynthesis, choline => betaine (module M00555, complete in this genome)
(1) Choline <=> Betaine aldehyde. Choline + Acceptor <=> Betaine aldehyde + Reduced acceptor (R01025, EC 1.1.99.1). Catalysed by choline dehydrogenase: betA (JQN73_04425).
(2) Betaine aldehyde <=> Betaine. Betaine aldehyde + NAD+ + H2O <=> Betaine + NADH + 2 H+ (R02565, EC 1.2.1.8). Catalysed by betaine-aldehyde dehydrogenase: betB (JQN73_04430). Alternatively: Betaine aldehyde + NADP+ + H2O <=> Betaine + NADPH + 2 H+ (R02566, EC 1.2.1.8). Catalysed by betaine-aldehyde dehydrogenase: betB.

Phosphatidylethanolamine (PE) biosynthesis, PA => PS => PE (module M00093, complete in this genome)
(1) Phosphatidate <=> CDP-diacylglycerol. CTP + Phosphatidate <=> Diphosphate + CDP-diacylglycerol (R01799, EC 2.7.7.41). Catalysed by phosphatidate cytidylyltransferase: JQN73_17940.
(2) CDP-diacylglycerol <=> Phosphatidylserine. CDP-diacylglycerol + L-Serine <=> CMP + Phosphatidylserine (R01800, EC 2.7.8.8). Catalysed by CDP-diacylglycerol---serine O-phosphatidyltransferase: pssA (JQN73_15575).
(3) Phosphatidylserine <=> Phosphatidylethanolamine. Phosphatidylserine <=> Phosphatidylethanolamine + CO2 (R02055, EC 4.1.1.65). Catalysed by phosphatidylserine decarboxylase: JQN73_15570.

Arginine biosynthesis, ornithine => arginine (module M00844, complete in this genome)
(1) Carbamoyl phosphate + L-Ornithine <=> L-Citrulline. Carbamoyl phosphate + L-Ornithine <=> Orthophosphate + L-Citrulline (R01398, EC 2.1.3.3). Catalysed by ornithine carbamoyltransferase: argF (JQN73_14790).
(2) L-Citrulline + L-Aspartate <=> N-(L-Arginino)succinate. ATP + L-Citrulline + L-Aspartate <=> AMP + Diphosphate + N-(L-Arginino)succinate (R01954, EC 6.3.4.5). Catalysed by argininosuccinate synthase: JQN73_14785.
(3) N-(L-Arginino)succinate <=> L-Arginine + Fumarate. N-(L-Arginino)succinate <=> Fumarate + L-Arginine (R01086, EC 4.3.2.1). Catalysed by argininosuccinate lyase: argH (JQN73_03675), JQN73_07720.

UDP-QuiNAc biosynthesis, UDP-GlcNAc => UDP-QuiNAc (module M01009, complete in this genome)
(1) UDP-N-acetyl-alpha-D-glucosamine <=> UDP-2-acetamido-4-dehydro-2,6-dideoxyglucose. UDP-N-acetyl-alpha-D-glucosamine <=> UDP-2-acetamido-4-dehydro-2,6-dideoxyglucose + H2O (R10266, EC 4.2.1.135). Catalysed by UDP-N-acetylglucosamine 4,6-dehydratase: JQN73_12435.
(2) UDP-2-acetamido-4-dehydro-2,6-dideoxyglucose <=> UDP-2-acetamido-2,6-dideoxy-alpha-D-glucose. UDP-2-acetamido-4-dehydro-2,6-dideoxyglucose + NADPH + H+ <=> UDP-2-acetamido-2,6-dideoxy-alpha-D-glucose + NADP+ (R12556, EC 1.1.1.426). Catalysed by UDP-N-acetyl-alpha-D-quinovosamine dehydrogenase: JQN73_12425. Alternatively: UDP-2-acetamido-4-dehydro-2,6-dideoxyglucose + NADH + H+ <=> UDP-2-acetamido-2,6-dideoxy-alpha-D-glucose + NAD+ (R12760, EC 1.1.1.426). Catalysed by UDP-N-acetyl-alpha-D-quinovosamine dehydrogenase: JQN73_12425.

GDP-Man biosynthesis, Fru-6P => GDP-Man (module M01000, complete in this genome)
(1) D-Fructose 6-phosphate <=> D-Mannose 6-phosphate. D-Mannose 6-phosphate <=> D-Fructose 6-phosphate (R00772, EC 5.3.1.8). Catalysed by mannose-1-phosphate guanylyltransferase / mannose-6-phosphate isomerase: JQN73_10285, JQN73_10495, JQN73_13830, JQN73_17605.
(2) D-Mannose 6-phosphate <=> D-Mannose 1-phosphate (R01818, EC 5.4.2.8). Catalysed by phosphomannomutase / phosphoglucomutase: JQN73_12445.
(3) D-Mannose 1-phosphate <=> GDP-mannose. GTP + D-Mannose 1-phosphate <=> Diphosphate + GDP-mannose (R00885, EC 2.7.7.13). Catalysed by mannose-1-phosphate guanylyltransferase: JQN73_13825, JQN73_17600; mannose-1-phosphate guanylyltransferase / mannose-6-phosphate isomerase: JQN73_10285, JQN73_10495, JQN73_13830, JQN73_17605.

GDP-6-deoxy-Tal biosynthesis, GDP-Man => GDP-6-deoxy-Tal (module M01019, complete in this genome)
(1) GDP-mannose <=> GDP-4-dehydro-6-deoxy-D-mannose. GDP-mannose <=> GDP-4-dehydro-6-deoxy-D-mannose + H2O (R00888, EC 4.2.1.47). Catalysed by GDPmannose 4,6-dehydratase: gmd (JQN73_10330).
(2) GDP-4-dehydro-6-deoxy-D-mannose <=> GDP-6-deoxy-D-talose. GDP-6-deoxy-D-talose + NAD+ <=> GDP-4-dehydro-6-deoxy-D-mannose + NADH + H+ (R03396, EC 1.1.1.135). Catalysed by GDP-6-deoxy-D-talose 4-dehydrogenase: JQN73_10335. Alternatively: GDP-6-deoxy-D-talose + NADP+ <=> GDP-4-dehydro-6-deoxy-D-mannose + NADPH + H+ (R03398, EC 1.1.1.135). Catalysed by GDP-6-deoxy-D-talose 4-dehydrogenase: JQN73_10335.

Glutathione biosynthesis, glutamate => glutathione (module M00118, complete in this genome)
(1) L-Glutamate <=> gamma-L-Glutamyl-L-cysteine. ATP + L-Glutamate + L-Cysteine <=> ADP + Orthophosphate + gamma-L-Glutamyl-L-cysteine (R00894, EC 6.3.2.2). Catalysed by glutamate---cysteine ligase: JQN73_05020, gshA (JQN73_07645); glutamate---cysteine ligase / carboxylate-amine ligase: JQN73_04910.
(2) gamma-L-Glutamyl-L-cysteine <=> Glutathione. ATP + gamma-L-Glutamyl-L-cysteine + Glycine <=> ADP + Orthophosphate + Glutathione (R00497, EC 6.3.2.3). Catalysed by glutathione synthase: gshB (JQN73_07650).

Proline degradation, proline => glutamate (module M00970, complete in this genome)
(1) L-Proline <=> (S)-1-Pyrroline-5-carboxylate. L-Proline + Quinone <=> (S)-1-Pyrroline-5-carboxylate + Hydroquinone (R01253, EC 1.5.5.2). Catalysed by RHH-type transcriptional regulator, proline utilization regulon repressor / proline dehydrogenase / delta 1-pyrroline-5-carboxylate dehydrogenase: putA (JQN73_08655).
(2) (S)-1-Pyrroline-5-carboxylate <=> L-Glutamate 5-semialdehyde. L-Glutamate 5-semialdehyde <=> (S)-1-Pyrroline-5-carboxylate + H2O (R03314). Non-enzymatic.
(3) L-Glutamate 5-semialdehyde <=> L-Glutamate. L-Glutamate 5-semialdehyde + NADP+ + H2O <=> L-Glutamate + NADPH + H+ (R13148, EC 1.2.1.88). Catalysed by RHH-type transcriptional regulator, proline utilization regulon repressor / proline dehydrogenase / delta 1-pyrroline-5-carboxylate dehydrogenase: putA.

UDP-Galf biosynthesis, UDP-Glc => UDP-Galf (module M01004, complete in this genome)
(1) UDP-glucose <=> UDP-alpha-D-galactose (R00291, EC 5.1.3.2). Catalysed by UDP-glucose 4-epimerase: galE (JQN73_22175).
(2) UDP-alpha-D-galactose <=> UDP-alpha-D-galactofuranose (R00505, EC 5.4.99.9). Catalysed by UDP-galactopyranose mutase: JQN73_22180.

Dicarboxylate-hydroxybutyrate cycle (module M00374, partly present)
(1) Acetyl-CoA <=> Pyruvate. Reaction R01196. No gene is listed for this step.
(2) Pyruvate <=> Phosphoenolpyruvate. ATP + Pyruvate + H2O <=> AMP + Phosphoenolpyruvate + Orthophosphate (R00199, EC 2.7.9.2). Catalysed by pyruvate, water dikinase: ppsA (JQN73_18000).
(3) Phosphoenolpyruvate <=> Oxaloacetate. Orthophosphate + Oxaloacetate <=> H2O + Phosphoenolpyruvate + CO2 (R00345, EC 4.1.1.31). Catalysed by phosphoenolpyruvate carboxylase: ppc (JQN73_02570).
(4) Oxaloacetate <=> (S)-Malate. Reaction R00342 (JQN73_19935), as in step 10 of module M00009.
(5) (S)-Malate <=> Fumarate. Reaction R01082 (JQN73_02920, fumC), as in step 9 of module M00009.
(6) Fumarate <=> Succinate. Reaction R02164 (JQN73_19955, JQN73_19960, sdhC, sdhD), as in step 8 of module M00009.
(7) Succinate <=> Succinyl-CoA. Reaction R00405 (sucD, sucC), as in step 7 of module M00009.
(8) Succinyl-CoA <=> Succinate semialdehyde. Reaction R09280. No gene is listed for this step.
(9) Succinate semialdehyde <=> 4-Hydroxybutanoic acid. Reaction R09281. No gene is listed for this step.
(10) 4-Hydroxybutanoic acid <=> 4-Hydroxybutyryl-CoA. Reaction R09279. No gene is listed for this step.
(11) 4-Hydroxybutyryl-CoA <=> Crotonoyl-CoA. 4-Hydroxybutyryl-CoA <=> Crotonoyl-CoA + H2O (R10782, EC 4.2.1.120). Catalysed by 4-hydroxybutyryl-CoA dehydratase / vinylacetyl-CoA-Delta-isomerase: JQN73_05375.
(12) Crotonoyl-CoA <=> (S)-3-Hydroxybutanoyl-CoA. Reaction R03026 (JQN73_11845, JQN73_08345, JQN73_16860), as in step 26 of module M00087.
(13) (S)-3-Hydroxybutanoyl-CoA <=> Acetoacetyl-CoA. Reaction R01975 (JQN73_16875, JQN73_04700, JQN73_06085, JQN73_16805, JQN73_21760), as in step 27 of module M00087.
(14) Acetoacetyl-CoA <=> Acetyl-CoA. Reaction R00238 (JQN73_03230, JQN73_09045, JQN73_12590, JQN73_12760, JQN73_12765, JQN73_16800, JQN73_21765, JQN73_06080), as in step 28 of module M00087.

KDO2-lipid A biosynthesis, Raetz pathway, LpxL-LpxM type (module M00060, partly present)
(1) UDP-N-acetyl-alpha-D-glucosamine <=> UDP-3-O-(3-hydroxytetradecanoyl)-N-acetylglucosamine. (3R)-3-Hydroxytetradecanoyl-[acyl-carrier protein] + UDP-N-acetyl-alpha-D-glucosamine <=> Acyl-carrier protein + UDP-3-O-(3-hydroxytetradecanoyl)-N-acetylglucosamine (R04567, EC 2.3.1.129). Catalysed by UDP-N-acetylglucosamine acyltransferase: lpxA (JQN73_17975).
(2) UDP-3-O-(3-hydroxytetradecanoyl)-N-acetylglucosamine <=> UDP-3-O-(3-hydroxytetradecanoyl)-D-glucosamine. UDP-3-O-(3-hydroxytetradecanoyl)-N-acetylglucosamine + H2O <=> UDP-3-O-(3-hydroxytetradecanoyl)-D-glucosamine + Acetate (R04587, EC 3.5.1.108). Catalysed by UDP-3-O-[3-hydroxymyristoyl] N-acetylglucosamine deacetylase: JQN73_06545.
(3) UDP-3-O-(3-hydroxytetradecanoyl)-D-glucosamine <=> UDP-2,3-bis(3-hydroxytetradecanoyl)glucosamine. UDP-3-O-(3-hydroxytetradecanoyl)-D-glucosamine + (3R)-3-Hydroxytetradecanoyl-[acyl-carrier protein] <=> UDP-2,3-bis(3-hydroxytetradecanoyl)glucosamine + Acyl-carrier protein (R04550, EC 2.3.1.191). Catalysed by UDP-3-O-[3-hydroxymyristoyl] glucosamine N-acyltransferase: lpxD (JQN73_17965).
(4) UDP-2,3-bis(3-hydroxytetradecanoyl)glucosamine <=> Lipid X. UDP-2,3-bis(3-hydroxytetradecanoyl)glucosamine + H2O <=> UMP + Lipid X (R04549, EC 3.6.1.54). Catalysed by UDP-2,3-diacylglucosamine hydrolase: JQN73_01305.
(5) UDP-2,3-bis(3-hydroxytetradecanoyl)glucosamine + Lipid X <=> Lipid A disaccharide. UDP-2,3-bis(3-hydroxytetradecanoyl)glucosamine + Lipid X <=> UDP + Lipid A disaccharide (R04606, EC 2.4.1.182). Catalysed by lipid-A-disaccharide synthase: lpxB (JQN73_17980).
(6) Lipid A disaccharide <=> 2,3,2'3'-Tetrakis(3-hydroxytetradecanoyl)-D-glucosaminyl-1,6-beta-D-glucosamine 1,4'-bisphosphate. ATP + Lipid A disaccharide <=> ADP + 2,3,2'3'-Tetrakis(3-hydroxytetradecanoyl)-D-glucosaminyl-1,6-beta-D-glucosamine 1,4'-bisphosphate (R04657, EC 2.7.1.130). Catalysed by tetraacyldisaccharide 4'-kinase: JQN73_15330.
(7) 2,3,2'3'-Tetrakis(3-hydroxytetradecanoyl)-D-glucosaminyl-1,6-beta-D-glucosamine 1,4'-bisphosphate <=> 3-Deoxy-D-manno-octulosonyl-lipid IV(A). 2,3,2'3'-Tetrakis(3-hydroxytetradecanoyl)-D-glucosaminyl-1,6-beta-D-glucosamine 1,4'-bisphosphate + CMP-3-deoxy-D-manno-octulosonate <=> 3-Deoxy-D-manno-octulosonyl-lipid IV(A) + CMP (R04658, EC 2.4.99.12). Catalysed by 3-deoxy-D-manno-octulosonic-acid transferase: waaA (JQN73_12460).
(8) 3-Deoxy-D-manno-octulosonyl-lipid IV(A) <=> KDO2-lipid IVA. 3-Deoxy-D-manno-octulosonyl-lipid IV(A) + CMP-3-deoxy-D-manno-octulosonate <=> KDO2-lipid IVA + CMP (R05074, EC 2.4.99.13). Catalysed by 3-deoxy-D-manno-octulosonic-acid transferase: waaA.
(9) KDO2-lipid IVA <=> Lauroyl-KDO2-lipid IV(A). Dodecanoyl-[acyl-carrier protein] + KDO2-lipid IVA <=> Lauroyl-KDO2-lipid IV(A) + Acyl-carrier protein (R05146, EC 2.3.1.241). Catalysed by Kdo2-lipid IVA lauroyltransferase/acyltransferase: JQN73_07045, JQN73_07050.
(10) Lauroyl-KDO2-lipid IV(A) <=> KDO2-lipid A. Reaction R05075. No gene is listed for this step.

Methionine biosynthesis, aspartate => homoserine => methionine (module M00017, partly present)
(1) L-Aspartate <=> 4-Phospho-L-aspartate. Reaction R00480 (JQN73_01270), as in step 1 of module M00016.
(2) 4-Phospho-L-aspartate <=> L-Aspartate 4-semialdehyde. Reaction R02291 (asd), as in step 2 of module M00016.
(3) L-Aspartate 4-semialdehyde <=> L-Homoserine. Reaction R01773 (JQN73_19290), as in step 3 of module M00018. Alternatively: Reaction R01775 (JQN73_19290), as in step 3 of module M00018.
(4) L-Homoserine <=> O-Succinyl-L-homoserine. Succinyl-CoA + L-Homoserine <=> CoA + O-Succinyl-L-homoserine (R01777, EC 2.3.1.46). Catalysed by homoserine O-acetyltransferase/O-succinyltransferase: JQN73_07670.
(5) O-Succinyl-L-homoserine <=> L-Cystathionine. Reaction R03260. No gene is listed for this step.
(6) From the product of step 3: L-Homoserine <=> O-Phospho-L-homoserine. Reaction R01771 (JQN73_11955), as in step 4 of module M00018.
(7) O-Phospho-L-homoserine <=> L-Cystathionine. Reaction R13363. No gene is listed for this step.
(8) L-Cystathionine <=> L-Homocysteine. L-Cystathionine + H2O <=> L-Homocysteine + Ammonia + Pyruvate (R01286, EC 4.4.1.13). Catalysed by cysteine-S-conjugate beta-lyase: JQN73_00415, metC (JQN73_15025), metC (JQN73_21095).
(9) L-Homocysteine <=> L-Methionine. 5-Methyltetrahydrofolate + L-Homocysteine <=> Tetrahydrofolate + L-Methionine (R00946, EC 2.1.1.13). Catalysed by 5-methyltetrahydrofolate--homocysteine methyltransferase: metH (JQN73_07730). Alternatively: 5-Methyltetrahydropteroyltri-L-glutamate + L-Homocysteine <=> Tetrahydropteroyltri-L-glutamate + L-Methionine (R04405, EC 2.1.1.14). Catalysed by 5-methyltetrahydropteroyltriglutamate--homocysteine methyltransferase: metE (JQN73_02195).

Photorespiration (module M00532, partly present)
(1) D-Ribulose 1,5-bisphosphate <=> 2-Phosphoglycolate + 3-Phospho-D-glycerate. Reaction R03140. No gene is listed for this step.
(2) 2-Phosphoglycolate <=> Glycolate. 2-Phosphoglycolate + H2O <=> Glycolate + Orthophosphate (R01334, EC 3.1.3.18). Catalysed by phosphoglycolate phosphatase: JQN73_03530, JQN73_11815, JQN73_20650.
(3) Glycolate + Oxygen <=> Glyoxylate + Hydrogen peroxide (R00475, EC 1.1.3.15). Catalysed by glycolate dehydrogenase FAD-linked subunit: JQN73_12020; glycolate dehydrogenase FAD-binding subunit: glcE (JQN73_12025); glycolate dehydrogenase iron-sulfur subunit: glcF (JQN73_12030).
(4) Hydrogen peroxide => Oxygen. 2 Hydrogen peroxide <=> Oxygen + 2 H2O (R00009, EC 1.11.1.6). Catalysed by catalase: JQN73_03660, JQN73_17655, JQN73_18575.
(5) From the product of step 3: Glyoxylate + L-Glutamate <=> 2-Oxoglutarate + Glycine. Glycine + 2-Oxoglutarate <=> Glyoxylate + L-Glutamate (R00372, EC 2.6.1.44, 2.6.1.-). Catalysed by alanine-glyoxylate transaminase / serine-glyoxylate transaminase / serine-pyruvate transaminase: JQN73_06310; 2-aminoadipate transaminase: JQN73_18710.
- Alternative to step 5: Glyoxylate <=> Glycine. L-Alanine + Glyoxylate <=> Pyruvate + Glycine (R00369, EC 2.6.1.44, 2.6.1.-). Catalysed by alanine-glyoxylate transaminase / serine-glyoxylate transaminase / serine-pyruvate transaminase: JQN73_06310; 2-aminoadipate transaminase: JQN73_18710.
(6) Glycine <=> L-Serine. Reaction R00945 (JQN73_14420, JQN73_15165), as in step 4 of module M00975.
